Cardiolipin Biosynthesis CL(i-12:0/14:0/i-15:0/i-21:0) (SMP0676018)

Organism: Rattus norvegicus
Category: Metabolite Pathway / Metabolic
Propagated by homology from SMP0231167

Summary
Cardiolipin (CL) is an important component of the inner mitochondrial membrane where it constitutes about 20% of the total lipid composition. It is essential for the optimal function of numerous enzymes that are involved in mitochondrial energy metabolism (Wikipedia). Cardiolipin biosynthesis occurs mainly in the mitochondria, but there also exists an alternative synthesis route for CDP-diacylglycerol that takes place in the endoplasmic reticulum. This second route may supplement this pathway. All membrane-localized enzymes are coloured dark green in the image. First, dihydroxyacetone phosphate (or glycerone phosphate) from glycolysis is used by the cytosolic enzyme glycerol-3-phosphate dehydrogenase [NAD(+)] to synthesize sn-glycerol 3-phosphate. Second, the mitochondrial outer membrane enzyme glycerol-3-phosphate acyltransferase esterifies an acyl-group to the sn-1 position of sn-glycerol 3-phosphate to form 1-acyl-sn-glycerol 3-phosphate (lysophosphatidic acid or LPA). Third, the enzyme 1-acyl-sn-glycerol-3-phosphate acyltransferase converts LPA into phosphatidic acid (PA or 1,2-diacyl-sn-glycerol 3-phosphate) by esterifying an acyl-group to the sn-2 position of the glycerol backbone. PA is then transferred to the inner mitochondrial membrane to continue cardiolipin synthesis. Fourth, magnesium-dependent phosphatidate cytidylyltransferase catalyzes the conversion of PA into CDP-diacylglycerol. Fifth, CDP-diacylglycerol--glycerol-3-phosphate 3-phosphatidyltransferase synthesizes phosphatidylglycerophosphate (PGP). Sixth, phosphatidylglycerophosphatase and protein-tyrosine phosphatase dephosphorylates PGP to form phosphatidylglycerol (PG). Last, cardiolipin synthase catalyzes the synthesis of cardiolipin by transferring a phosphatidyl group from a second CDP-diacylglycerol to PG. It requires a divalent metal cation cofactor.

References
PMID 15057822, PMID 22673903, PMID 15489334, PMID 15632090